Organism: Homo sapiens

Pathways:
Cardiolipin Biosynthesis CL(20:4(5Z,8Z,11Z,14Z)/16:0/22:5(7Z,10Z,13Z,16Z,19Z)/22:5(7Z,10Z,13Z,16Z,19Z)) (SMP29593); Cardiolipin Biosynthesis CL(20:4(5Z,8Z,11Z,14Z)/16:0/22:6(4Z,7Z,10Z,13Z,16Z,19Z)/16:0) (SMP29594); Cardiolipin Biosynthesis CL(20:4(5Z,8Z,11Z,14Z)/16:0/22:6(4Z,7Z,10Z,13Z,16Z,19Z)/20:4(5Z,8Z,11Z,14Z)) (SMP29595); Cardiolipin Biosynthesis CL(20:4(5Z,8Z,11Z,14Z)/16:0/22:6(4Z,7Z,10Z,13Z,16Z,19Z)/22:6(4Z,7Z,10Z,13Z,16Z,19Z)) (SMP29596); Cardiolipin Biosynthesis CL(20:4(5Z,8Z,11Z,14Z)/16:1(9Z)/20:4(5Z,8Z,11Z,14Z)/16:1(9Z)) (SMP29597); Cardiolipin Biosynthesis CL(20:4(5Z,8Z,11Z,14Z)/16:1(9Z)/20:4(5Z,8Z,11Z,14Z)/18:1(11Z)) (SMP29598); Cardiolipin Biosynthesis CL(20:4(5Z,8Z,11Z,14Z)/16:1(9Z)/20:4(5Z,8Z,11Z,14Z)/18:1(9Z)) (SMP29599); Cardiolipin Biosynthesis CL(20:4(5Z,8Z,11Z,14Z)/16:1(9Z)/20:4(5Z,8Z,11Z,14Z)/18:2(9Z,12Z)) (SMP29600); Cardiolipin Biosynthesis CL(20:4(5Z,8Z,11Z,14Z)/16:1(9Z)/20:4(5Z,8Z,11Z,14Z)/20:4(5Z,8Z,11Z,14Z)) (SMP29601); Cardiolipin Biosynthesis CL(20:4(5Z,8Z,11Z,14Z)/16:1(9Z)/20:4(5Z,8Z,11Z,14Z)/22:5(4Z,7Z,10Z,13Z,16Z)) (SMP29602); Cardiolipin Biosynthesis CL(20:4(5Z,8Z,11Z,14Z)/16:1(9Z)/20:4(5Z,8Z,11Z,14Z)/22:5(7Z,10Z,13Z,16Z,19Z)) (SMP29603); Cardiolipin Biosynthesis CL(20:4(5Z,8Z,11Z,14Z)/16:1(9Z)/20:4(5Z,8Z,11Z,14Z)/22:6(4Z,7Z,10Z,13Z,16Z,19Z)) (SMP29604); Cardiolipin Biosynthesis CL(20:4(5Z,8Z,11Z,14Z)/16:1(9Z)/22:5(4Z,7Z,10Z,13Z,16Z)/16:1(9Z)) (SMP29605); Cardiolipin Biosynthesis CL(20:4(5Z,8Z,11Z,14Z)/16:1(9Z)/22:5(4Z,7Z,10Z,13Z,16Z)/20:4(5Z,8Z,11Z,14Z)) (SMP29606); Cardiolipin Biosynthesis CL(20:4(5Z,8Z,11Z,14Z)/16:1(9Z)/22:5(4Z,7Z,10Z,13Z,16Z)/22:5(4Z,7Z,10Z,13Z,16Z)) (SMP29607); Cardiolipin Biosynthesis CL(20:4(5Z,8Z,11Z,14Z)/16:1(9Z)/22:5(4Z,7Z,10Z,13Z,16Z)/22:5(7Z,10Z,13Z,16Z,19Z)) (SMP29608); Cardiolipin Biosynthesis CL(20:4(5Z,8Z,11Z,14Z)/16:1(9Z)/22:5(7Z,10Z,13Z,16Z,19Z)/16:1(9Z)) (SMP29609); Cardiolipin Biosynthesis CL(20:4(5Z,8Z,11Z,14Z)/16:1(9Z)/22:5(7Z,10Z,13Z,16Z,19Z)/20:4(5Z,8Z,11Z,14Z)) (SMP29610); Cardiolipin Biosynthesis CL(20:4(5Z,8Z,11Z,14Z)/16:1(9Z)/22:5(7Z,10Z,13Z,16Z,19Z)/22:5(4Z,7Z,10Z,13Z,16Z)) (SMP29611); Cardiolipin Biosynthesis CL(20:4(5Z,8Z,11Z,14Z)/16:1(9Z)/22:5(7Z,10Z,13Z,16Z,19Z)/22:5(7Z,10Z,13Z,16Z,19Z)) (SMP29612); Cardiolipin Biosynthesis CL(20:4(5Z,8Z,11Z,14Z)/16:1(9Z)/22:6(4Z,7Z,10Z,13Z,16Z,19Z)/16:1(9Z)) (SMP29613); Cardiolipin Biosynthesis CL(20:4(5Z,8Z,11Z,14Z)/16:1(9Z)/22:6(4Z,7Z,10Z,13Z,16Z,19Z)/20:4(5Z,8Z,11Z,14Z)) (SMP29614); Cardiolipin Biosynthesis CL(20:4(5Z,8Z,11Z,14Z)/16:1(9Z)/22:6(4Z,7Z,10Z,13Z,16Z,19Z)/22:6(4Z,7Z,10Z,13Z,16Z,19Z)) (SMP29615); Cardiolipin Biosynthesis CL(20:4(5Z,8Z,11Z,14Z)/18:0/20:4(5Z,8Z,11Z,14Z)/16:1(9Z)) (SMP29616); Cardiolipin Biosynthesis CL(20:4(5Z,8Z,11Z,14Z)/18:0/20:4(5Z,8Z,11Z,14Z)/18:0) (SMP29617); Cardiolipin Biosynthesis CL(20:4(5Z,8Z,11Z,14Z)/18:0/20:4(5Z,8Z,11Z,14Z)/18:1(11Z)) (SMP29618); Cardiolipin Biosynthesis CL(20:4(5Z,8Z,11Z,14Z)/18:0/20:4(5Z,8Z,11Z,14Z)/18:1(9Z)) (SMP29619); Cardiolipin Biosynthesis CL(20:4(5Z,8Z,11Z,14Z)/18:0/20:4(5Z,8Z,11Z,14Z)/18:2(9Z,12Z)) (SMP29620); Cardiolipin Biosynthesis CL(20:4(5Z,8Z,11Z,14Z)/18:0/20:4(5Z,8Z,11Z,14Z)/20:4(5Z,8Z,11Z,14Z)) (SMP29621); Cardiolipin Biosynthesis CL(20:4(5Z,8Z,11Z,14Z)/18:0/20:4(5Z,8Z,11Z,14Z)/22:5(4Z,7Z,10Z,13Z,16Z)) (SMP29622); Cardiolipin Biosynthesis CL(20:4(5Z,8Z,11Z,14Z)/18:0/20:4(5Z,8Z,11Z,14Z)/22:5(7Z,10Z,13Z,16Z,19Z)) (SMP29623); Cardiolipin Biosynthesis CL(20:4(5Z,8Z,11Z,14Z)/18:0/20:4(5Z,8Z,11Z,14Z)/22:6(4Z,7Z,10Z,13Z,16Z,19Z)) (SMP29624); Cardiolipin Biosynthesis CL(20:4(5Z,8Z,11Z,14Z)/18:0/22:5(4Z,7Z,10Z,13Z,16Z)/18:0) (SMP29625); Cardiolipin Biosynthesis CL(20:4(5Z,8Z,11Z,14Z)/18:0/22:5(4Z,7Z,10Z,13Z,16Z)/20:4(5Z,8Z,11Z,14Z)) (SMP29626); Cardiolipin Biosynthesis CL(20:4(5Z,8Z,11Z,14Z)/18:0/22:5(4Z,7Z,10Z,13Z,16Z)/22:5(4Z,7Z,10Z,13Z,16Z)) (SMP29627); Cardiolipin Biosynthesis CL(20:4(5Z,8Z,11Z,14Z)/18:0/22:5(4Z,7Z,10Z,13Z,16Z)/22:5(7Z,10Z,13Z,16Z,19Z)) (SMP29628); Cardiolipin Biosynthesis CL(20:4(5Z,8Z,11Z,14Z)/18:0/22:5(7Z,10Z,13Z,16Z,19Z)/18:0) (SMP29629); Cardiolipin Biosynthesis CL(20:4(5Z,8Z,11Z,14Z)/18:0/22:5(7Z,10Z,13Z,16Z,19Z)/20:4(5Z,8Z,11Z,14Z)) (SMP29630); Cardiolipin Biosynthesis CL(20:4(5Z,8Z,11Z,14Z)/18:0/22:5(7Z,10Z,13Z,16Z,19Z)/22:5(4Z,7Z,10Z,13Z,16Z)) (SMP29631); Cardiolipin Biosynthesis CL(20:4(5Z,8Z,11Z,14Z)/18:0/22:5(7Z,10Z,13Z,16Z,19Z)/22:5(7Z,10Z,13Z,16Z,19Z)) (SMP29632); Cardiolipin Biosynthesis CL(20:4(5Z,8Z,11Z,14Z)/18:0/22:6(4Z,7Z,10Z,13Z,16Z,19Z)/18:0) (SMP29633); Cardiolipin Biosynthesis CL(20:4(5Z,8Z,11Z,14Z)/18:0/22:6(4Z,7Z,10Z,13Z,16Z,19Z)/20:4(5Z,8Z,11Z,14Z)) (SMP29634); Cardiolipin Biosynthesis CL(20:4(5Z,8Z,11Z,14Z)/18:0/22:6(4Z,7Z,10Z,13Z,16Z,19Z)/22:6(4Z,7Z,10Z,13Z,16Z,19Z)) (SMP29635); Cardiolipin Biosynthesis CL(20:4(5Z,8Z,11Z,14Z)/18:1(11Z)/20:4(5Z,8Z,11Z,14Z)/18:1(11Z)) (SMP29636); Cardiolipin Biosynthesis CL(20:4(5Z,8Z,11Z,14Z)/18:1(11Z)/20:4(5Z,8Z,11Z,14Z)/18:1(9Z)) (SMP29637); Cardiolipin Biosynthesis CL(20:4(5Z,8Z,11Z,14Z)/18:1(11Z)/20:4(5Z,8Z,11Z,14Z)/18:2(9Z,12Z)) (SMP29638); Cardiolipin Biosynthesis CL(20:4(5Z,8Z,11Z,14Z)/18:1(11Z)/20:4(5Z,8Z,11Z,14Z)/20:4(5Z,8Z,11Z,14Z)) (SMP29639); Cardiolipin Biosynthesis CL(20:4(5Z,8Z,11Z,14Z)/18:1(11Z)/20:4(5Z,8Z,11Z,14Z)/22:5(4Z,7Z,10Z,13Z,16Z)) (SMP29640); Cardiolipin Biosynthesis CL(20:4(5Z,8Z,11Z,14Z)/18:1(11Z)/20:4(5Z,8Z,11Z,14Z)/22:5(7Z,10Z,13Z,16Z,19Z)) (SMP29641); Cardiolipin Biosynthesis CL(20:4(5Z,8Z,11Z,14Z)/18:1(11Z)/20:4(5Z,8Z,11Z,14Z)/22:6(4Z,7Z,10Z,13Z,16Z,19Z)) (SMP29642); Cardiolipin Biosynthesis CL(20:4(5Z,8Z,11Z,14Z)/18:1(11Z)/22:5(4Z,7Z,10Z,13Z,16Z)/18:1(11Z)) (SMP29643); Cardiolipin Biosynthesis CL(20:4(5Z,8Z,11Z,14Z)/18:1(11Z)/22:5(4Z,7Z,10Z,13Z,16Z)/18:1(9Z)) (SMP29644); Cardiolipin Biosynthesis CL(20:4(5Z,8Z,11Z,14Z)/18:1(11Z)/22:5(4Z,7Z,10Z,13Z,16Z)/20:4(5Z,8Z,11Z,14Z)) (SMP29645); Cardiolipin Biosynthesis CL(20:4(5Z,8Z,11Z,14Z)/18:1(11Z)/22:5(4Z,7Z,10Z,13Z,16Z)/22:5(4Z,7Z,10Z,13Z,16Z)) (SMP29646); Cardiolipin Biosynthesis CL(20:4(5Z,8Z,11Z,14Z)/18:1(11Z)/22:5(4Z,7Z,10Z,13Z,16Z)/22:5(7Z,10Z,13Z,16Z,19Z)) (SMP29647); Cardiolipin Biosynthesis CL(20:4(5Z,8Z,11Z,14Z)/18:1(11Z)/22:5(7Z,10Z,13Z,16Z,19Z)/18:1(11Z)) (SMP29648); Cardiolipin Biosynthesis CL(20:4(5Z,8Z,11Z,14Z)/18:1(11Z)/22:5(7Z,10Z,13Z,16Z,19Z)/18:1(9Z)) (SMP29649); Cardiolipin Biosynthesis CL(20:4(5Z,8Z,11Z,14Z)/18:1(11Z)/22:5(7Z,10Z,13Z,16Z,19Z)/20:4(5Z,8Z,11Z,14Z)) (SMP29650); Cardiolipin Biosynthesis CL(20:4(5Z,8Z,11Z,14Z)/18:1(11Z)/22:5(7Z,10Z,13Z,16Z,19Z)/22:5(4Z,7Z,10Z,13Z,16Z)) (SMP29651); Cardiolipin Biosynthesis CL(20:4(5Z,8Z,11Z,14Z)/18:1(11Z)/22:5(7Z,10Z,13Z,16Z,19Z)/22:5(7Z,10Z,13Z,16Z,19Z)) (SMP29652); Cardiolipin Biosynthesis CL(20:4(5Z,8Z,11Z,14Z)/18:1(11Z)/22:6(4Z,7Z,10Z,13Z,16Z,19Z)/18:1(11Z)) (SMP29653); Cardiolipin Biosynthesis CL(20:4(5Z,8Z,11Z,14Z)/18:1(11Z)/22:6(4Z,7Z,10Z,13Z,16Z,19Z)/18:1(9Z)) (SMP29654); Cardiolipin Biosynthesis CL(20:4(5Z,8Z,11Z,14Z)/18:1(11Z)/22:6(4Z,7Z,10Z,13Z,16Z,19Z)/20:4(5Z,8Z,11Z,14Z)) (SMP29655); Cardiolipin Biosynthesis CL(20:4(5Z,8Z,11Z,14Z)/18:1(11Z)/22:6(4Z,7Z,10Z,13Z,16Z,19Z)/22:6(4Z,7Z,10Z,13Z,16Z,19Z)) (SMP29656); Cardiolipin Biosynthesis CL(20:4(5Z,8Z,11Z,14Z)/18:1(9Z)/20:4(5Z,8Z,11Z,14Z)/18:1(9Z)) (SMP29657); Cardiolipin Biosynthesis CL(20:4(5Z,8Z,11Z,14Z)/18:1(9Z)/20:4(5Z,8Z,11Z,14Z)/18:2(9Z,12Z)) (SMP29658); Cardiolipin Biosynthesis CL(20:4(5Z,8Z,11Z,14Z)/18:1(9Z)/20:4(5Z,8Z,11Z,14Z)/20:4(5Z,8Z,11Z,14Z)) (SMP29659); Cardiolipin Biosynthesis CL(20:4(5Z,8Z,11Z,14Z)/18:1(9Z)/20:4(5Z,8Z,11Z,14Z)/22:5(4Z,7Z,10Z,13Z,16Z)) (SMP29660); Cardiolipin Biosynthesis CL(20:4(5Z,8Z,11Z,14Z)/18:1(9Z)/20:4(5Z,8Z,11Z,14Z)/22:5(7Z,10Z,13Z,16Z,19Z)) (SMP29661); Cardiolipin Biosynthesis CL(20:4(5Z,8Z,11Z,14Z)/18:1(9Z)/20:4(5Z,8Z,11Z,14Z)/22:6(4Z,7Z,10Z,13Z,16Z,19Z)) (SMP29662); Cardiolipin Biosynthesis CL(20:4(5Z,8Z,11Z,14Z)/18:1(9Z)/22:5(4Z,7Z,10Z,13Z,16Z)/18:1(11Z)) (SMP29663); Cardiolipin Biosynthesis CL(20:4(5Z,8Z,11Z,14Z)/18:1(9Z)/22:5(4Z,7Z,10Z,13Z,16Z)/18:1(9Z)) (SMP29664); Cardiolipin Biosynthesis CL(20:4(5Z,8Z,11Z,14Z)/18:1(9Z)/22:5(4Z,7Z,10Z,13Z,16Z)/20:4(5Z,8Z,11Z,14Z)) (SMP29665); Cardiolipin Biosynthesis CL(20:4(5Z,8Z,11Z,14Z)/18:1(9Z)/22:5(4Z,7Z,10Z,13Z,16Z)/22:5(4Z,7Z,10Z,13Z,16Z)) (SMP29666); Cardiolipin Biosynthesis CL(20:4(5Z,8Z,11Z,14Z)/18:1(9Z)/22:5(4Z,7Z,10Z,13Z,16Z)/22:5(7Z,10Z,13Z,16Z,19Z)) (SMP29667); Cardiolipin Biosynthesis CL(20:4(5Z,8Z,11Z,14Z)/18:1(9Z)/22:5(7Z,10Z,13Z,16Z,19Z)/18:1(11Z)) (SMP29668); Cardiolipin Biosynthesis CL(20:4(5Z,8Z,11Z,14Z)/18:1(9Z)/22:5(7Z,10Z,13Z,16Z,19Z)/18:1(9Z)) (SMP29669); Cardiolipin Biosynthesis CL(20:4(5Z,8Z,11Z,14Z)/18:1(9Z)/22:5(7Z,10Z,13Z,16Z,19Z)/20:4(5Z,8Z,11Z,14Z)) (SMP29670); Cardiolipin Biosynthesis CL(20:4(5Z,8Z,11Z,14Z)/18:1(9Z)/22:5(7Z,10Z,13Z,16Z,19Z)/22:5(4Z,7Z,10Z,13Z,16Z)) (SMP29671); Cardiolipin Biosynthesis CL(20:4(5Z,8Z,11Z,14Z)/18:1(9Z)/22:5(7Z,10Z,13Z,16Z,19Z)/22:5(7Z,10Z,13Z,16Z,19Z)) (SMP29672); Cardiolipin Biosynthesis CL(20:4(5Z,8Z,11Z,14Z)/18:1(9Z)/22:6(4Z,7Z,10Z,13Z,16Z,19Z)/18:1(11Z)) (SMP29673); Cardiolipin Biosynthesis CL(20:4(5Z,8Z,11Z,14Z)/18:1(9Z)/22:6(4Z,7Z,10Z,13Z,16Z,19Z)/18:1(9Z)) (SMP29674); Cardiolipin Biosynthesis CL(20:4(5Z,8Z,11Z,14Z)/18:1(9Z)/22:6(4Z,7Z,10Z,13Z,16Z,19Z)/20:4(5Z,8Z,11Z,14Z)) (SMP29675); Cardiolipin Biosynthesis CL(20:4(5Z,8Z,11Z,14Z)/18:1(9Z)/22:6(4Z,7Z,10Z,13Z,16Z,19Z)/22:6(4Z,7Z,10Z,13Z,16Z,19Z)) (SMP29676); Cardiolipin Biosynthesis CL(20:4(5Z,8Z,11Z,14Z)/18:2(9Z,12Z)/18:2(9Z,12Z)/18:2(9Z,12Z)) (SMP29677); Cardiolipin Biosynthesis CL(20:4(5Z,8Z,11Z,14Z)/18:2(9Z,12Z)/20:4(5Z,8Z,11Z,14Z)/18:2(9Z,12Z)) (SMP29678); Cardiolipin Biosynthesis CL(20:4(5Z,8Z,11Z,14Z)/18:2(9Z,12Z)/20:4(5Z,8Z,11Z,14Z)/20:4(5Z,8Z,11Z,14Z)) (SMP29679); Cardiolipin Biosynthesis CL(20:4(5Z,8Z,11Z,14Z)/18:2(9Z,12Z)/20:4(5Z,8Z,11Z,14Z)/22:5(4Z,7Z,10Z,13Z,16Z)) (SMP29680); Cardiolipin Biosynthesis CL(20:4(5Z,8Z,11Z,14Z)/18:2(9Z,12Z)/20:4(5Z,8Z,11Z,14Z)/22:5(7Z,10Z,13Z,16Z,19Z)) (SMP29681); Cardiolipin Biosynthesis CL(20:4(5Z,8Z,11Z,14Z)/18:2(9Z,12Z)/20:4(5Z,8Z,11Z,14Z)/22:6(4Z,7Z,10Z,13Z,16Z,19Z)) (SMP29682); Cardiolipin Biosynthesis CL(20:4(5Z,8Z,11Z,14Z)/18:2(9Z,12Z)/22:5(4Z,7Z,10Z,13Z,16Z)/18:2(9Z,12Z)) (SMP29683); Cardiolipin Biosynthesis CL(20:4(5Z,8Z,11Z,14Z)/18:2(9Z,12Z)/22:5(4Z,7Z,10Z,13Z,16Z)/20:4(5Z,8Z,11Z,14Z)) (SMP29684); Cardiolipin Biosynthesis CL(20:4(5Z,8Z,11Z,14Z)/18:2(9Z,12Z)/22:5(4Z,7Z,10Z,13Z,16Z)/22:5(4Z,7Z,10Z,13Z,16Z)) (SMP29685); Cardiolipin Biosynthesis CL(20:4(5Z,8Z,11Z,14Z)/18:2(9Z,12Z)/22:5(4Z,7Z,10Z,13Z,16Z)/22:5(7Z,10Z,13Z,16Z,19Z)) (SMP29686); Cardiolipin Biosynthesis CL(20:4(5Z,8Z,11Z,14Z)/18:2(9Z,12Z)/22:5(7Z,10Z,13Z,16Z,19Z)/18:2(9Z,12Z)) (SMP29687); Cardiolipin Biosynthesis CL(20:4(5Z,8Z,11Z,14Z)/18:2(9Z,12Z)/22:5(7Z,10Z,13Z,16Z,19Z)/20:4(5Z,8Z,11Z,14Z)) (SMP29688); Cardiolipin Biosynthesis CL(20:4(5Z,8Z,11Z,14Z)/18:2(9Z,12Z)/22:5(7Z,10Z,13Z,16Z,19Z)/22:5(4Z,7Z,10Z,13Z,16Z)) (SMP29689); Cardiolipin Biosynthesis CL(20:4(5Z,8Z,11Z,14Z)/18:2(9Z,12Z)/22:5(7Z,10Z,13Z,16Z,19Z)/22:5(7Z,10Z,13Z,16Z,19Z)) (SMP29690); Cardiolipin Biosynthesis CL(20:4(5Z,8Z,11Z,14Z)/18:2(9Z,12Z)/22:6(4Z,7Z,10Z,13Z,16Z,19Z)/18:2(9Z,12Z)) (SMP29691); Cardiolipin Biosynthesis CL(20:4(5Z,8Z,11Z,14Z)/18:2(9Z,12Z)/22:6(4Z,7Z,10Z,13Z,16Z,19Z)/20:4(5Z,8Z,11Z,14Z)) (SMP29692); Cardiolipin Biosynthesis CL(20:4(5Z,8Z,11Z,14Z)/18:2(9Z,12Z)/22:6(4Z,7Z,10Z,13Z,16Z,19Z)/22:6(4Z,7Z,10Z,13Z,16Z,19Z)) (SMP29693); Cardiolipin Biosynthesis CL(20:4(5Z,8Z,11Z,14Z)/20:1(11Z)/18:2(9Z,12Z)/18:2(9Z,12Z)) (SMP29694); Cardiolipin Biosynthesis CL(20:4(5Z,8Z,11Z,14Z)/20:2(11Z,14Z)/18:2(9Z,12Z)/18:2(9Z,12Z)) (SMP29695); Cardiolipin Biosynthesis CL(20:4(5Z,8Z,11Z,14Z)/20:3(5Z,8Z,11Z)/18:2(9Z,12Z)/16:1(9Z)) (SMP29696); Cardiolipin Biosynthesis CL(20:4(5Z,8Z,11Z,14Z)/20:3(5Z,8Z,11Z)/18:2(9Z,12Z)/18:2(9Z,12Z)) (SMP29697); Cardiolipin Biosynthesis CL(20:4(5Z,8Z,11Z,14Z)/20:3(8Z,11Z,14Z)/18:2(9Z,12Z)/16:1(9Z)) (SMP29698); Cardiolipin Biosynthesis CL(20:4(5Z,8Z,11Z,14Z)/20:3(8Z,11Z,14Z)/18:2(9Z,12Z)/18:2(9Z,12Z)) (SMP29699); Cardiolipin Biosynthesis CL(20:4(5Z,8Z,11Z,14Z)/20:4(5Z,8Z,11Z,14Z)/18:1(11Z)/18:1(11Z)) (SMP29700); Cardiolipin Biosynthesis CL(20:4(5Z,8Z,11Z,14Z)/20:4(5Z,8Z,11Z,14Z)/18:1(9Z)/18:1(9Z)) (SMP29701); Cardiolipin Biosynthesis CL(20:4(5Z,8Z,11Z,14Z)/20:4(5Z,8Z,11Z,14Z)/18:2(9Z,12Z)/16:0) (SMP29702); Cardiolipin Biosynthesis CL(20:4(5Z,8Z,11Z,14Z)/20:4(5Z,8Z,11Z,14Z)/20:4(5Z,8Z,11Z,14Z)/20:4(5Z,8Z,11Z,14Z)) (SMP29703); Cardiolipin Biosynthesis CL(20:4(5Z,8Z,11Z,14Z)/20:4(5Z,8Z,11Z,14Z)/20:4(5Z,8Z,11Z,14Z)/22:5(4Z,7Z,10Z,13Z,16Z)) (SMP29704); Cardiolipin Biosynthesis CL(20:4(5Z,8Z,11Z,14Z)/20:4(5Z,8Z,11Z,14Z)/20:4(5Z,8Z,11Z,14Z)/22:5(7Z,10Z,13Z,16Z,19Z)) (SMP29705); Cardiolipin Biosynthesis CL(20:4(5Z,8Z,11Z,14Z)/20:4(5Z,8Z,11Z,14Z)/20:4(5Z,8Z,11Z,14Z)/22:6(4Z,7Z,10Z,13Z,16Z,19Z)) (SMP29706); Cardiolipin Biosynthesis CL(20:4(5Z,8Z,11Z,14Z)/20:4(5Z,8Z,11Z,14Z)/22:5(4Z,7Z,10Z,13Z,16Z)/16:0) (SMP29707); Cardiolipin Biosynthesis CL(20:4(5Z,8Z,11Z,14Z)/20:4(5Z,8Z,11Z,14Z)/22:5(4Z,7Z,10Z,13Z,16Z)/16:1(9Z)) (SMP29708); Cardiolipin Biosynthesis CL(20:4(5Z,8Z,11Z,14Z)/20:4(5Z,8Z,11Z,14Z)/22:5(4Z,7Z,10Z,13Z,16Z)/18:0) (SMP29709); Cardiolipin Biosynthesis CL(20:4(5Z,8Z,11Z,14Z)/20:4(5Z,8Z,11Z,14Z)/22:5(4Z,7Z,10Z,13Z,16Z)/18:1(11Z)) (SMP29710); Cardiolipin Biosynthesis CL(20:4(5Z,8Z,11Z,14Z)/20:4(5Z,8Z,11Z,14Z)/22:5(4Z,7Z,10Z,13Z,16Z)/18:1(9Z)) (SMP29711); Cardiolipin Biosynthesis CL(20:4(5Z,8Z,11Z,14Z)/20:4(5Z,8Z,11Z,14Z)/22:5(4Z,7Z,10Z,13Z,16Z)/18:2(9Z,12Z)) (SMP29712); Cardiolipin Biosynthesis CL(20:4(5Z,8Z,11Z,14Z)/20:4(5Z,8Z,11Z,14Z)/22:5(4Z,7Z,10Z,13Z,16Z)/20:4(5Z,8Z,11Z,14Z)) (SMP29713); Cardiolipin Biosynthesis CL(20:4(5Z,8Z,11Z,14Z)/20:4(5Z,8Z,11Z,14Z)/22:5(4Z,7Z,10Z,13Z,16Z)/22:5(4Z,7Z,10Z,13Z,16Z)) (SMP29714); Cardiolipin Biosynthesis CL(20:4(5Z,8Z,11Z,14Z)/20:4(5Z,8Z,11Z,14Z)/22:5(4Z,7Z,10Z,13Z,16Z)/22:5(7Z,10Z,13Z,16Z,19Z)) (SMP29715); Cardiolipin Biosynthesis CL(20:4(5Z,8Z,11Z,14Z)/20:4(5Z,8Z,11Z,14Z)/22:5(4Z,7Z,10Z,13Z,16Z)/22:6(4Z,7Z,10Z,13Z,16Z,19Z)) (SMP29716); Cardiolipin Biosynthesis CL(20:4(5Z,8Z,11Z,14Z)/20:4(5Z,8Z,11Z,14Z)/22:5(7Z,10Z,13Z,16Z,19Z)/16:0) (SMP29717); Cardiolipin Biosynthesis CL(20:4(5Z,8Z,11Z,14Z)/20:4(5Z,8Z,11Z,14Z)/22:5(7Z,10Z,13Z,16Z,19Z)/16:1(9Z)) (SMP29718); Cardiolipin Biosynthesis CL(20:4(5Z,8Z,11Z,14Z)/20:4(5Z,8Z,11Z,14Z)/22:5(7Z,10Z,13Z,16Z,19Z)/18:0) (SMP29719); Cardiolipin Biosynthesis CL(20:4(5Z,8Z,11Z,14Z)/20:4(5Z,8Z,11Z,14Z)/22:5(7Z,10Z,13Z,16Z,19Z)/18:1(11Z)) (SMP29720); Cardiolipin Biosynthesis CL(20:4(5Z,8Z,11Z,14Z)/20:4(5Z,8Z,11Z,14Z)/22:5(7Z,10Z,13Z,16Z,19Z)/18:1(9Z)) (SMP29721); Cardiolipin Biosynthesis CL(20:4(5Z,8Z,11Z,14Z)/20:4(5Z,8Z,11Z,14Z)/22:5(7Z,10Z,13Z,16Z,19Z)/18:2(9Z,12Z)) (SMP29722); Cardiolipin Biosynthesis CL(20:4(5Z,8Z,11Z,14Z)/20:4(5Z,8Z,11Z,14Z)/22:5(7Z,10Z,13Z,16Z,19Z)/20:4(5Z,8Z,11Z,14Z)) (SMP29723); Cardiolipin Biosynthesis CL(20:4(5Z,8Z,11Z,14Z)/20:4(5Z,8Z,11Z,14Z)/22:5(7Z,10Z,13Z,16Z,19Z)/22:5(4Z,7Z,10Z,13Z,16Z)) (SMP29724); Cardiolipin Biosynthesis CL(20:4(5Z,8Z,11Z,14Z)/20:4(5Z,8Z,11Z,14Z)/22:5(7Z,10Z,13Z,16Z,19Z)/22:5(7Z,10Z,13Z,16Z,19Z)) (SMP29725); Cardiolipin Biosynthesis CL(20:4(5Z,8Z,11Z,14Z)/20:4(5Z,8Z,11Z,14Z)/22:5(7Z,10Z,13Z,16Z,19Z)/22:6(4Z,7Z,10Z,13Z,16Z,19Z)) (SMP29726); Cardiolipin Biosynthesis CL(20:4(5Z,8Z,11Z,14Z)/20:4(5Z,8Z,11Z,14Z)/22:6(4Z,7Z,10Z,13Z,16Z,19Z)/16:0) (SMP29727); Cardiolipin Biosynthesis CL(20:4(5Z,8Z,11Z,14Z)/20:4(5Z,8Z,11Z,14Z)/22:6(4Z,7Z,10Z,13Z,16Z,19Z)/16:1(9Z)) (SMP29728); Cardiolipin Biosynthesis CL(20:4(5Z,8Z,11Z,14Z)/20:4(5Z,8Z,11Z,14Z)/22:6(4Z,7Z,10Z,13Z,16Z,19Z)/18:0) (SMP29729); Cardiolipin Biosynthesis CL(20:4(5Z,8Z,11Z,14Z)/20:4(5Z,8Z,11Z,14Z)/22:6(4Z,7Z,10Z,13Z,16Z,19Z)/18:1(11Z)) (SMP29730); Cardiolipin Biosynthesis CL(20:4(5Z,8Z,11Z,14Z)/20:4(5Z,8Z,11Z,14Z)/22:6(4Z,7Z,10Z,13Z,16Z,19Z)/18:1(9Z)) (SMP29732); Cardiolipin Biosynthesis CL(20:4(5Z,8Z,11Z,14Z)/20:4(5Z,8Z,11Z,14Z)/22:6(4Z,7Z,10Z,13Z,16Z,19Z)/18:2(9Z,12Z)) (SMP29733); Cardiolipin Biosynthesis CL(20:4(5Z,8Z,11Z,14Z)/20:4(5Z,8Z,11Z,14Z)/22:6(4Z,7Z,10Z,13Z,16Z,19Z)/20:4(5Z,8Z,11Z,14Z)) (SMP29734); Cardiolipin Biosynthesis CL(20:4(5Z,8Z,11Z,14Z)/20:4(5Z,8Z,11Z,14Z)/22:6(4Z,7Z,10Z,13Z,16Z,19Z)/22:5(4Z,7Z,10Z,13Z,16Z)) (SMP29735); Cardiolipin Biosynthesis CL(20:4(5Z,8Z,11Z,14Z)/20:4(5Z,8Z,11Z,14Z)/22:6(4Z,7Z,10Z,13Z,16Z,19Z)/22:5(7Z,10Z,13Z,16Z,19Z)) (SMP29736); Cardiolipin Biosynthesis CL(20:4(5Z,8Z,11Z,14Z)/20:4(5Z,8Z,11Z,14Z)/22:6(4Z,7Z,10Z,13Z,16Z,19Z)/22:6(4Z,7Z,10Z,13Z,16Z,19Z)) (SMP29737); Cardiolipin Biosynthesis CL(20:4(5Z,8Z,11Z,14Z)/20:4(8Z,11Z,14Z,17Z)/18:2(9Z,12Z)/16:0) (SMP29738); Cardiolipin Biosynthesis CL(20:4(5Z,8Z,11Z,14Z)/22:5(4Z,7Z,10Z,13Z,16Z)/20:4(5Z,8Z,11Z,14Z)/22:5(4Z,7Z,10Z,13Z,16Z)) (SMP29739); Cardiolipin Biosynthesis CL(20:4(5Z,8Z,11Z,14Z)/22:5(4Z,7Z,10Z,13Z,16Z)/20:4(5Z,8Z,11Z,14Z)/22:5(7Z,10Z,13Z,16Z,19Z)) (SMP29740); Cardiolipin Biosynthesis CL(20:4(5Z,8Z,11Z,14Z)/22:5(4Z,7Z,10Z,13Z,16Z)/20:4(5Z,8Z,11Z,14Z)/22:6(4Z,7Z,10Z,13Z,16Z,19Z)) (SMP29741); Cardiolipin Biosynthesis CL(20:4(5Z,8Z,11Z,14Z)/22:5(4Z,7Z,10Z,13Z,16Z)/22:5(4Z,7Z,10Z,13Z,16Z)/16:0) (SMP29742); Cardiolipin Biosynthesis CL(20:4(5Z,8Z,11Z,14Z)/22:5(4Z,7Z,10Z,13Z,16Z)/22:5(4Z,7Z,10Z,13Z,16Z)/16:1(9Z)) (SMP29743); Cardiolipin Biosynthesis CL(20:4(5Z,8Z,11Z,14Z)/22:5(4Z,7Z,10Z,13Z,16Z)/22:5(4Z,7Z,10Z,13Z,16Z)/18:0) (SMP29744); Cardiolipin Biosynthesis CL(20:4(5Z,8Z,11Z,14Z)/22:5(4Z,7Z,10Z,13Z,16Z)/22:5(4Z,7Z,10Z,13Z,16Z)/18:1(11Z)) (SMP29745); Cardiolipin Biosynthesis CL(20:4(5Z,8Z,11Z,14Z)/22:5(4Z,7Z,10Z,13Z,16Z)/22:5(4Z,7Z,10Z,13Z,16Z)/18:1(9Z)) (SMP29746); Cardiolipin Biosynthesis CL(20:4(5Z,8Z,11Z,14Z)/22:5(4Z,7Z,10Z,13Z,16Z)/22:5(4Z,7Z,10Z,13Z,16Z)/18:2(9Z,12Z)) (SMP29747); Cardiolipin Biosynthesis CL(20:4(5Z,8Z,11Z,14Z)/22:5(4Z,7Z,10Z,13Z,16Z)/22:5(4Z,7Z,10Z,13Z,16Z)/20:4(5Z,8Z,11Z,14Z)) (SMP29748); Cardiolipin Biosynthesis CL(20:4(5Z,8Z,11Z,14Z)/22:5(4Z,7Z,10Z,13Z,16Z)/22:5(4Z,7Z,10Z,13Z,16Z)/22:5(4Z,7Z,10Z,13Z,16Z)) (SMP29749); Cardiolipin Biosynthesis CL(20:4(5Z,8Z,11Z,14Z)/22:5(4Z,7Z,10Z,13Z,16Z)/22:5(4Z,7Z,10Z,13Z,16Z)/22:5(7Z,10Z,13Z,16Z,19Z)) (SMP29750); Cardiolipin Biosynthesis CL(20:4(5Z,8Z,11Z,14Z)/22:5(4Z,7Z,10Z,13Z,16Z)/22:5(4Z,7Z,10Z,13Z,16Z)/22:6(4Z,7Z,10Z,13Z,16Z,19Z)) (SMP29751); Cardiolipin Biosynthesis CL(20:4(5Z,8Z,11Z,14Z)/22:5(4Z,7Z,10Z,13Z,16Z)/22:5(7Z,10Z,13Z,16Z,19Z)/16:0) (SMP29752); Cardiolipin Biosynthesis CL(20:4(5Z,8Z,11Z,14Z)/22:5(4Z,7Z,10Z,13Z,16Z)/22:5(7Z,10Z,13Z,16Z,19Z)/16:1(9Z)) (SMP29753); Cardiolipin Biosynthesis CL(20:4(5Z,8Z,11Z,14Z)/22:5(4Z,7Z,10Z,13Z,16Z)/22:5(7Z,10Z,13Z,16Z,19Z)/18:0) (SMP29754); Cardiolipin Biosynthesis CL(20:4(5Z,8Z,11Z,14Z)/22:5(4Z,7Z,10Z,13Z,16Z)/22:5(7Z,10Z,13Z,16Z,19Z)/18:1(11Z)) (SMP29755); Cardiolipin Biosynthesis CL(20:4(5Z,8Z,11Z,14Z)/22:5(4Z,7Z,10Z,13Z,16Z)/22:5(7Z,10Z,13Z,16Z,19Z)/18:1(9Z)) (SMP29756); Cardiolipin Biosynthesis CL(20:4(5Z,8Z,11Z,14Z)/22:5(4Z,7Z,10Z,13Z,16Z)/22:5(7Z,10Z,13Z,16Z,19Z)/18:2(9Z,12Z)) (SMP29757); Cardiolipin Biosynthesis CL(20:4(5Z,8Z,11Z,14Z)/22:5(4Z,7Z,10Z,13Z,16Z)/22:5(7Z,10Z,13Z,16Z,19Z)/20:4(5Z,8Z,11Z,14Z)) (SMP29758); Cardiolipin Biosynthesis CL(20:4(5Z,8Z,11Z,14Z)/22:5(4Z,7Z,10Z,13Z,16Z)/22:5(7Z,10Z,13Z,16Z,19Z)/22:5(4Z,7Z,10Z,13Z,16Z)) (SMP29759); Cardiolipin Biosynthesis CL(20:4(5Z,8Z,11Z,14Z)/22:5(4Z,7Z,10Z,13Z,16Z)/22:5(7Z,10Z,13Z,16Z,19Z)/22:5(7Z,10Z,13Z,16Z,19Z)) (SMP29760); Cardiolipin Biosynthesis CL(20:4(5Z,8Z,11Z,14Z)/22:5(4Z,7Z,10Z,13Z,16Z)/22:5(7Z,10Z,13Z,16Z,19Z)/22:6(4Z,7Z,10Z,13Z,16Z,19Z)) (SMP29761); Cardiolipin Biosynthesis CL(20:4(5Z,8Z,11Z,14Z)/22:5(4Z,7Z,10Z,13Z,16Z)/22:6(4Z,7Z,10Z,13Z,16Z,19Z)/20:4(5Z,8Z,11Z,14Z)) (SMP29762); Cardiolipin Biosynthesis CL(20:4(5Z,8Z,11Z,14Z)/22:5(4Z,7Z,10Z,13Z,16Z)/22:6(4Z,7Z,10Z,13Z,16Z,19Z)/22:5(4Z,7Z,10Z,13Z,16Z)) (SMP29763); Cardiolipin Biosynthesis CL(20:4(5Z,8Z,11Z,14Z)/22:5(4Z,7Z,10Z,13Z,16Z)/22:6(4Z,7Z,10Z,13Z,16Z,19Z)/22:5(7Z,10Z,13Z,16Z,19Z)) (SMP29764); Cardiolipin Biosynthesis CL(20:4(5Z,8Z,11Z,14Z)/22:5(4Z,7Z,10Z,13Z,16Z)/22:6(4Z,7Z,10Z,13Z,16Z,19Z)/22:6(4Z,7Z,10Z,13Z,16Z,19Z)) (SMP29765); Cardiolipin Biosynthesis CL(20:4(5Z,8Z,11Z,14Z)/22:5(7Z,10Z,13Z,16Z,19Z)/20:4(5Z,8Z,11Z,14Z)/22:5(7Z,10Z,13Z,16Z,19Z)) (SMP29766); Cardiolipin Biosynthesis CL(20:4(5Z,8Z,11Z,14Z)/22:5(7Z,10Z,13Z,16Z,19Z)/20:4(5Z,8Z,11Z,14Z)/22:6(4Z,7Z,10Z,13Z,16Z,19Z)) (SMP29767); Cardiolipin Biosynthesis CL(20:4(5Z,8Z,11Z,14Z)/22:5(7Z,10Z,13Z,16Z,19Z)/22:5(4Z,7Z,10Z,13Z,16Z)/16:0) (SMP29768); Cardiolipin Biosynthesis CL(20:4(5Z,8Z,11Z,14Z)/22:5(7Z,10Z,13Z,16Z,19Z)/22:5(4Z,7Z,10Z,13Z,16Z)/16:1(9Z)) (SMP29769); Cardiolipin Biosynthesis CL(20:4(5Z,8Z,11Z,14Z)/22:5(7Z,10Z,13Z,16Z,19Z)/22:5(4Z,7Z,10Z,13Z,16Z)/18:0) (SMP29770); Cardiolipin Biosynthesis CL(20:4(5Z,8Z,11Z,14Z)/22:5(7Z,10Z,13Z,16Z,19Z)/22:5(4Z,7Z,10Z,13Z,16Z)/18:1(11Z)) (SMP29771); Cardiolipin Biosynthesis CL(20:4(5Z,8Z,11Z,14Z)/22:5(7Z,10Z,13Z,16Z,19Z)/22:5(4Z,7Z,10Z,13Z,16Z)/18:1(9Z)) (SMP29772); Cardiolipin Biosynthesis CL(20:4(5Z,8Z,11Z,14Z)/22:5(7Z,10Z,13Z,16Z,19Z)/22:5(4Z,7Z,10Z,13Z,16Z)/18:2(9Z,12Z)) (SMP29773); Cardiolipin Biosynthesis CL(20:4(5Z,8Z,11Z,14Z)/22:5(7Z,10Z,13Z,16Z,19Z)/22:5(4Z,7Z,10Z,13Z,16Z)/20:4(5Z,8Z,11Z,14Z)) (SMP29774); Cardiolipin Biosynthesis CL(20:4(5Z,8Z,11Z,14Z)/22:5(7Z,10Z,13Z,16Z,19Z)/22:5(4Z,7Z,10Z,13Z,16Z)/22:5(4Z,7Z,10Z,13Z,16Z)) (SMP29775); Cardiolipin Biosynthesis CL(20:4(5Z,8Z,11Z,14Z)/22:5(7Z,10Z,13Z,16Z,19Z)/22:5(4Z,7Z,10Z,13Z,16Z)/22:5(7Z,10Z,13Z,16Z,19Z)) (SMP29776); Cardiolipin Biosynthesis CL(20:4(5Z,8Z,11Z,14Z)/22:5(7Z,10Z,13Z,16Z,19Z)/22:5(4Z,7Z,10Z,13Z,16Z)/22:6(4Z,7Z,10Z,13Z,16Z,19Z)) (SMP29777); Cardiolipin Biosynthesis CL(20:4(5Z,8Z,11Z,14Z)/22:5(7Z,10Z,13Z,16Z,19Z)/22:5(7Z,10Z,13Z,16Z,19Z)/16:0) (SMP29778); Cardiolipin Biosynthesis CL(20:4(5Z,8Z,11Z,14Z)/22:5(7Z,10Z,13Z,16Z,19Z)/22:5(7Z,10Z,13Z,16Z,19Z)/16:1(9Z)) (SMP29779); Cardiolipin Biosynthesis CL(20:4(5Z,8Z,11Z,14Z)/22:5(7Z,10Z,13Z,16Z,19Z)/22:5(7Z,10Z,13Z,16Z,19Z)/18:0) (SMP29780); Cardiolipin Biosynthesis CL(20:4(5Z,8Z,11Z,14Z)/22:5(7Z,10Z,13Z,16Z,19Z)/22:5(7Z,10Z,13Z,16Z,19Z)/18:1(11Z)) (SMP29781); Cardiolipin Biosynthesis CL(20:4(5Z,8Z,11Z,14Z)/22:5(7Z,10Z,13Z,16Z,19Z)/22:5(7Z,10Z,13Z,16Z,19Z)/18:1(9Z)) (SMP29782); Cardiolipin Biosynthesis CL(20:4(5Z,8Z,11Z,14Z)/22:5(7Z,10Z,13Z,16Z,19Z)/22:5(7Z,10Z,13Z,16Z,19Z)/18:2(9Z,12Z)) (SMP29783); Cardiolipin Biosynthesis CL(20:4(5Z,8Z,11Z,14Z)/22:5(7Z,10Z,13Z,16Z,19Z)/22:5(7Z,10Z,13Z,16Z,19Z)/20:4(5Z,8Z,11Z,14Z)) (SMP29784); Cardiolipin Biosynthesis CL(20:4(5Z,8Z,11Z,14Z)/22:5(7Z,10Z,13Z,16Z,19Z)/22:5(7Z,10Z,13Z,16Z,19Z)/22:5(4Z,7Z,10Z,13Z,16Z)) (SMP29785); Cardiolipin Biosynthesis CL(20:4(5Z,8Z,11Z,14Z)/22:5(7Z,10Z,13Z,16Z,19Z)/22:5(7Z,10Z,13Z,16Z,19Z)/22:5(7Z,10Z,13Z,16Z,19Z)) (SMP29786); Cardiolipin Biosynthesis CL(20:4(5Z,8Z,11Z,14Z)/22:5(7Z,10Z,13Z,16Z,19Z)/22:5(7Z,10Z,13Z,16Z,19Z)/22:6(4Z,7Z,10Z,13Z,16Z,19Z)) (SMP29787); Cardiolipin Biosynthesis CL(20:4(5Z,8Z,11Z,14Z)/22:5(7Z,10Z,13Z,16Z,19Z)/22:6(4Z,7Z,10Z,13Z,16Z,19Z)/20:4(5Z,8Z,11Z,14Z)) (SMP29788); Cardiolipin Biosynthesis CL(20:4(5Z,8Z,11Z,14Z)/22:5(7Z,10Z,13Z,16Z,19Z)/22:6(4Z,7Z,10Z,13Z,16Z,19Z)/22:5(4Z,7Z,10Z,13Z,16Z)) (SMP29789); Cardiolipin Biosynthesis CL(20:4(5Z,8Z,11Z,14Z)/22:5(7Z,10Z,13Z,16Z,19Z)/22:6(4Z,7Z,10Z,13Z,16Z,19Z)/22:5(7Z,10Z,13Z,16Z,19Z)) (SMP29790); Cardiolipin Biosynthesis CL(20:4(5Z,8Z,11Z,14Z)/22:5(7Z,10Z,13Z,16Z,19Z)/22:6(4Z,7Z,10Z,13Z,16Z,19Z)/22:6(4Z,7Z,10Z,13Z,16Z,19Z)) (SMP29791); Cardiolipin Biosynthesis CL(20:4(5Z,8Z,11Z,14Z)/22:6(4Z,7Z,10Z,13Z,16Z,19Z)/20:4(5Z,8Z,11Z,14Z)/22:6(4Z,7Z,10Z,13Z,16Z,19Z)) (SMP29792); Cardiolipin Biosynthesis CL(20:4(5Z,8Z,11Z,14Z)/22:6(4Z,7Z,10Z,13Z,16Z,19Z)/22:5(4Z,7Z,10Z,13Z,16Z)/20:4(5Z,8Z,11Z,14Z)) (SMP29793)

Protein: Phosphatidate cytidylyltransferase 2 (gene CDS2, UniProt O95674, HMDBP00746, locus 20p13); also called CDP-DAG synthase 2, CDP-DG synthase 2, CDP-diacylglycerol synthase 2, CDP-diglyceride pyrophosphorylase 2, CDP-diglyceride synthase 2, CDS 2, CTP:phosphatidate cytidylyltransferase 2 (part 25 of 91)